AGORA 1.03 Brevundimonas bacteroides DSM 4726, a genome-scale metabolic model of Brevundimonas bacteroides DSM 4726: subsystems with one or two reactions

Benzoate degradation
- Protocatechuate + O2 <=> 3-Carboxy-cis,cis-muconate + 2 proton in the cytosol. protocatechuate 3,4-dioxygenase, encoded by g.240103.CDS.1830.
- 5-Oxo-4,5-dihydrofuran-2-acetate + Water => 3-Oxoadipate + proton in the cytosol. 3-oxoadipate enol-lactone hydrolase (EC 3.1.1.24), encoded by g.240103.CDS.1150.

Aminobenzoate degradation
- 4-nitrophenyl phosphate(2-) + Water => proton + hydrogenphosphate + 4-Hydroxynitrobenzene, p-Nitrophenol in the cytosol. 4-Nitrophenyl phosphate phosphohydrolase, encoded by g.240103.CDS.2271 or g.240103.CDS.2395 or g.240103.CDS.57 or g.240103.CDS.337 or g.240103.CDS.1688 or g.240103.CDS.339.

Porphyrin and chlorophyll metabolism
- ATP + Reduced ferredoxin + Water + Protochlorophyllide => ADP + Chlorophyllide + Oxidized ferredoxin + hydrogenphosphate in the cytosol. ATP-dependent ferredoxin:protochlorophyllide-a 7,8-oxidoreductase, encoded by g.240103.CDS.358 or g.240103.CDS.902 or g.240103.CDS.834.
- Chlorophyllide + Phytyl diphosphate => Chlorophyll a + Diphosphate in the cytosol. chlorophyllide-a:phytyl-diphosphate phytyltransferase, encoded by g.240103.CDS.165.

Methane metabolism
- hydroxymethylglutathione + Nicotinamide adenine dinucleotide <=> S-formylglutathionate(1-) + proton + Nicotinamide adenine dinucleotide - reduced in the cytosol. formaldehyde dehydrogenase (EC 1.1.1, 1.1.1.284), encoded by g.240103.CDS.1312.
- S-(hydroxymethyl)glutathione(1-) + Nicotinamide adenine dinucleotide phosphate <=> S-formylglutathionate(1-) + proton + Nicotinamide adenine dinucleotide phosphate - reduced in the cytosol. S-(hydroxymethyl)glutathione:NADP+ oxidoreductase, encoded by g.240103.CDS.1312.

Nucleotide sugar metabolism
- dTTP + D-Glucose 1-phosphate + proton => dTDP-glucose(2-) + Diphosphate in the cytosol. Glucose-1-Phosphate Thymidylyltransferase (EC 2.7.7.24), encoded by g.240103.CDS.193.
- dTDP-glucose(2-) => dTDP-4-dehydro-6-deoxy-alpha-D-glucose(2-) + Water in the cytosol. DTDPglucose 4, 6-Dehydratase (EC 4.2.1.46), encoded by g.240103.CDS.437.

Ascorbate and aldarate metabolism
- D-Galactarate => 5-Dehydro-4-deoxy-D-glucarate + Water in the cytosol. galactarate dehydratase (EC 4.2.1.42), encoded by g.240103.CDS.437.

tRNA Charging
- ATP + L-glutamate(1-) + tRNA (Glu) => AMP + L-Glutamyl-tRNA(Glu) + Diphosphate in the cytosol. Glutamyl-tRNA synthetase (EC 6.1.1, 6.1.1.17, 6.1.1.24), encoded by g.240103.CDS.1042.

Tetrahydrobiopterin metabolism
- GTP + Water => 7,8-dihydroneopterin 3-triphosphate(4-) + Formate + proton in the cytosol. GTP Cyclohydrolase I (EC 3.5.4.16), encoded by g.240103.CDS.1240.
- 4a-hydroxytetrahydrobiopterin => 6,7-dihydrobiopterin + Water in the cytosol. Tetrahydrobiopterin-4A-Carbinolamine Dehydratase, encoded by g.240103.CDS.461.

Biosynthesis of siderophore group nonribosomal peptides
- Water + Isochorismate => 2,3-Dihydro-2,3-dihydroxybenzoate + pyruvate in the cytosol. isochorismatase (EC 3.3.2.1), encoded by g.240103.CDS.176.

Squalene and cholesterol synthesis
- Isopentenyl diphosphate <=> Dimethylallyl diphosphate in the cytosol. Isopentenyl-Diphosphate D-Isomerase (EC 5.3.3.2), encoded by g.240103.CDS.3156.
- ATP + (R)-mevalonate => (R)-5-phosphonatomevalonate(3-) + ADP + proton in the cytosol. Mevalonate Kinase (ATP) Cytosol, encoded by g.240103.CDS.2219.

Taurine and hypotaurine metabolism
- L-cysteate(1-) + proton => carbon dioxide + Taurine in the cytosol. 3-Sulfoalanine Carboxy-Lyase (EC 4.1.1.15, 4.1.1.29), encoded by g.240103.CDS.30.

O-Glycan degradation
- GT1b + Water => N-acetylneuraminate + GD1b in the cytosol. Sialidase, Cytosol (Neu2), encoded by g.240103.CDS.727.

Aminophosphonate metabolism
- Water + Phosphonoacetaldehyde => acetaldehyde + hydrogenphosphate in the cytosol. phosphonoacetaldehyde hydrolase, encoded by g.240103.CDS.882.

Others
- Nicotinamide adenine dinucleotide phosphate + Protein dithiol <=> proton + Nicotinamide adenine dinucleotide phosphate - reduced + Protein disulfide in the cytosol. NADPH protein-disulfide oxidoreductase, encoded by g.240103.CDS.2735.
- Water + Peptide-L-methionine + Oxidized thioredoxin <=> Peptide-L-methionine (R)-S-oxide + Reduced thioredoxin in the cytosol. Peptide-methionine thioredoxin-disulfide S-oxidoreductase, encoded by g.240103.CDS.1742 or g.240103.CDS.336.

Vitamin A metabolism
- Nicotinamide adenine dinucleotide + All-trans-Retinol <=> proton + Nicotinamide adenine dinucleotide - reduced + All-trans-Retinal in the cytosol. Retinol Dehydrogenase (All-Trans) (EC 1.1.1.1, 1.1.1.105), encoded by g.240103.CDS.2470 or g.240103.CDS.563.

Bile acid synthesis
- choloyl-CoA(4-) + Water => Cholate + Coenzyme A + proton in the cytosol. Palmitoyl Coenzyme A Hydrolase, encoded by g.240103.CDS.1905.
- Nicotinamide adenine dinucleotide + 5beta-cholestane-3alpha,7alpha,26-triol <=> proton + Nicotinamide adenine dinucleotide - reduced + 3alpha,7alpha-dihydroxy-5beta-cholestan-26-al in the cytosol. Alcohol Dehydrogenase Bile Acid Biosynthesis, encoded by g.240103.CDS.563 or g.240103.CDS.2470.

Carbon fixation in photosynthetic organisms
- Water + Sedoheptulose 1,7-bisphosphate => hydrogenphosphate + Sedoheptulose 7-phosphate in the cytosol. Sedoheptulose 1,7-bisphosphate 1-phosphohydrolase, encoded by g.240103.CDS.2002.

ROS detoxification
- 2 proton + 2 superoxide => Hydrogen peroxide + O2 in the cytosol. Superoxide Dismutase (EC 1.15.1.1), encoded by g.240103.CDS.1542 or g.240103.CDS.1397.
- 2 Hydrogen peroxide => 2 Water + O2 in the cytosol. Hydrogen-Peroxide:Hydrogen-Peroxide Oxidoreductase Ec:1.11.1.6, encoded by g.240103.CDS.1171 or g.240103.CDS.1171.

Plant polysaccharide degradation
- Water + Sucrose => D-Fructose + D-glucose in the cytosol. sucrose hydrolyzing enzyme (EC 2.4.1.10, 2.4.1.4, 2.4.1.9), no gene assigned.